One subsystem of 1538463.5 (emmamglass/ProbioticsAndWomensHealth), a genome-scale metabolic model of Nocardia donostiensis: 30 reactions and 19 genes.
The model file names no subsystems; reactions are grouped by the subsystem or pathway that their identifiers have in BiGG, VMH, KEGG or MetaCyc, so a group may be only a fragment of its pathway.
Gene identifiers with a prefix, such as rme:Rmet_2501, appear to be sequence matches in KEGG and can belong to other species.

reaction | equation | compartment | EC | gene rule | PMID
glutathione-S-transferase | 2,3-Epoxyaflatoxin B1 + GSH ⇌ Aflatoxin B1exo-8,9-epoxide-GSH | cytosol | 2.5.1.18 | rme:Rmet_2501 or cgc:Cyagr_0204 or app:CAP2UW1_3233 or bbt:BBta_6889 or hsi:BOX17_13615 | -
1,1-Dichloroethylene-Epoxide:Glutathione S-(Chloroepoxyethyl)Transferase [2-(S-Glutathionyl)Acetyl-Chloride-Forming] | 2,2-Dichlorooxirane + GSH ⇌ 2-(S-Glutathionyl)acetyl chloride + Cl- + H+ | cytosol | 2.5.1.18 | rme:Rmet_2501 or cgc:Cyagr_0204 or app:CAP2UW1_3233 or bbt:BBta_6889 or hsi:BOX17_13615 | -
Trichloroethene:Glutathione S-(1,2-Dichlorovinyl)Transferase | TCE + GSH ⇌ DCVG + H+ + Cl- | cytosol | 2.5.1.18 | rme:Rmet_2501 or cgc:Cyagr_0204 or app:CAP2UW1_3233 or bbt:BBta_6889 or hsi:BOX17_13615 | -
2-(S-Glutathionyl)Acetyl-Chloride:Glutathione 2-(S-Glutathionyl)Acetyltransferase | GSH + 2-(S-Glutathionyl)acetyl chloride ⇌ 2-(S-Glutathionyl)acetyl glutathione + H+ + Cl- | cytosol | 2.5.1.18 | rme:Rmet_2501 or cgc:Cyagr_0204 or app:CAP2UW1_3233 or bbt:BBta_6889 or hsi:BOX17_13615 | -
Chloroacetyl-Chloride:Glutathione S-Chloroacetyltransferase | Chloroacetyl chloride + GSH ⇌ S-(2-Chloroacetyl)glutathione + H+ + Cl- | cytosol | 2.5.1.18 | rme:Rmet_2501 or cgc:Cyagr_0204 or app:CAP2UW1_3233 or bbt:BBta_6889 or hsi:BOX17_13615 | -
1-Nitro-5-Hydroxy-6-Glutathionyl-5,6-Dihydronaphthalene Glutathione-Lyase (Epoxide-Forming) | 1-Nitronaphthalene-5,6-oxide + GSH ⇌ 1-Nitro-5-hydroxy-6-glutathionyl-5,6-dihydronaphthalene | cytosol | 2.5.1.18 | rme:Rmet_2501 or cgc:Cyagr_0204 or app:CAP2UW1_3233 or bbt:BBta_6889 or hsi:BOX17_13615 | -
1-Nitro-7-Hydroxy-8-Glutathionyl-7,8-Dihydronaphthalene Glutathione-Lyase (Epoxide-Forming) | 1-Nitronaphthalene-7,8-oxide + GSH ⇌ 1-Nitro-7-hydroxy-8-glutathionyl-7,8-dihydronaphthalene | cytosol | 2.5.1.18 | rme:Rmet_2501 or cgc:Cyagr_0204 or app:CAP2UW1_3233 or bbt:BBta_6889 or hsi:BOX17_13615 | -
2,3-Dihydro-2-S-Glutathionyl-3-Hydroxy Bromobenzene Glutathione-Lyase (Epoxide-Forming) | Bromobenzene-2,3-oxide + GSH ⇌ 2,3-Dihydro-2-S-glutathionyl-3-hydroxy bromobenzene | cytosol | 2.5.1.18 | rme:Rmet_2501 or cgc:Cyagr_0204 or app:CAP2UW1_3233 or bbt:BBta_6889 or hsi:BOX17_13615 | -
(1S)-Hydroxy-(2S)-Glutathionyl-1,2-Dihydronaphthalene Glutathione-Lyase (Epoxide-Forming) | (1S,2R)-Naphthalene epoxide + GSH ⇌ (1S)-Hydroxy-(2S)-glutathionyl-1,2-dihydronaphthalene | cytosol | 2.5.1.18 | rme:Rmet_2501 or cgc:Cyagr_0204 or app:CAP2UW1_3233 or bbt:BBta_6889 or hsi:BOX17_13615 | -
S-(2,2-Dichloro-1-Hydroxy)Ethyl-Glutathione 2,2-Dichloroacetaldehyde-Lyase (Glutathione-Forming) | 2,2-Dichloroacetaldehyde + GSH ⇌ S-(2,2-Dichloro-1-hydroxy)ethyl glutathione | cytosol | 2.5.1.18 | rme:Rmet_2501 or cgc:Cyagr_0204 or app:CAP2UW1_3233 or bbt:BBta_6889 or hsi:BOX17_13615 | -
4,5-Dihydro-4-Hydroxy-5-S-Glutathionyl-Benzo[A]Pyrene Glutathione-Lyase (Epoxide-Forming) | Benzo[a]pyrene-4,5-oxide + GSH ⇌ 4,5-Dihydro-4-hydroxy-5-S-glutathionyl-benzo[a]pyrene | cytosol | 2.5.1.18 | rme:Rmet_2501 or cgc:Cyagr_0204 or app:CAP2UW1_3233 or bbt:BBta_6889 or hsi:BOX17_13615 | -
2-Bromoacetaldehyde:Glutathione S-(Formylmethyl)Transferase | 2-Bromoacetaldehyde + GSH ⇌ HBr + S-(Formylmethyl)glutathione + H+ | cytosol | 2.5.1.18 | rme:Rmet_2501 or cgc:Cyagr_0204 or app:CAP2UW1_3233 or bbt:BBta_6889 or hsi:BOX17_13615 | -
1,2-Dibromoethane:Glutathione Ethylenetransferase | 1,2-Dibromoethane + GSH ⇌ Glutathione episulfonium ion + H+ + 2 HBr | cytosol | 2.5.1.18 | rme:Rmet_2501 or cgc:Cyagr_0204 or app:CAP2UW1_3233 or bbt:BBta_6889 or hsi:BOX17_13615 | -
(1R)-Glutathionyl-(2R)-Hydroxy-1,2-Dihydronaphthalene Glutathione-Lyase (Epoxide-Forming) | GSH + (1S,2R)-Naphthalene epoxide ⇌ (1R)-Glutathionyl-(2R)-hydroxy-1,2-dihydronaphthalene | cytosol | 2.5.1.18 | rme:Rmet_2501 or cgc:Cyagr_0204 or app:CAP2UW1_3233 or bbt:BBta_6889 or hsi:BOX17_13615 | -
3,4-Dihydro-3-Hydroxy-4-S-Glutathionyl Bromobenzene Glutathione-Lyase (Epoxide-Forming) | Bromobenzene-3,4-oxide + GSH ⇌ 3,4-Dihydro-3-hydroxy-4-S-glutathionyl bromobenzene | cytosol | 2.5.1.18 | rme:Rmet_2501 or cgc:Cyagr_0204 or app:CAP2UW1_3233 or bbt:BBta_6889 or hsi:BOX17_13615 | -
1-Nitro-5-Glutathionyl-6-Hydroxy-5,6-Dihydronaphthalene Glutathione-Lyase (Epoxide-Forming) | GSH + 1-Nitronaphthalene-5,6-oxide ⇌ 1-Nitro-5-glutathionyl-6-hydroxy-5,6-dihydronaphthalene | cytosol | 2.5.1.18 | rme:Rmet_2501 or cgc:Cyagr_0204 or app:CAP2UW1_3233 or bbt:BBta_6889 or hsi:BOX17_13615 | -
(1R)-Hydroxy-(2R)-Glutathionyl-1,2-Dihydronaphthalene Glutathione-Lyase (Epoxide-Forming) | (1R,2S)-Naphthalene epoxide + GSH ⇌ (1R)-Hydroxy-(2R)-glutathionyl-1,2-dihydronaphthalene | cytosol | 2.5.1.18 | rme:Rmet_2501 or cgc:Cyagr_0204 or app:CAP2UW1_3233 or bbt:BBta_6889 or hsi:BOX17_13615 | -
1-Nitro-7-Glutathionyl-8-Hydroxy-7,8-Dihydronaphthalene Glutathione-Lyase (Epoxide-Forming) | GSH + 1-Nitronaphthalene-7,8-oxide ⇌ 1-Nitro-7-glutathionyl-8-hydroxy-7,8-dihydronaphthalene | cytosol | 2.5.1.18 | rme:Rmet_2501 or cgc:Cyagr_0204 or app:CAP2UW1_3233 or bbt:BBta_6889 or hsi:BOX17_13615 | -
Trichloroethanol:NAD+ oxidoreductase | Chloral hydrate + NADH + H+ ⇌ Trichloroethanol + H2O + NAD | cytosol | 1.1.1.1 | rey:O5Y_11210 or nah:F5544_13920 or rav:AAT18_13615 or gob:Gobs_1778 or msm:MSMEG_6616 or aff:H3L97_04685 or rpc:RPC_2974 or hya:HY04AAS1_1631 or nfr:ERS450000_01215 or nfa:NFA_38820 or blo:BL1090 | -
bromobenzene-3,4-oxide hydrolase | H2O + Bromobenzene-3,4-oxide ⇌ Bromobenzene-3,4-dihydrodiol | cytosol | 3.3.2.9 | fal:FRAAL1691 or fal:FRAAL3740 | -
(1R,2S)-naphthalene 1,2-oxide hydrolase | H2O + (1R,2S)-Naphthalene epoxide ⇌ trans-1,2-Dihydronaphthalene-1,2-diol | cytosol | 3.3.2.9 | fal:FRAAL1691 or fal:FRAAL3740 | -
epoxide hydrolase | H2O + 2,3-Epoxyaflatoxin B1 ⇌ Aflatoxin B1 diol | cytosol | 3.3.2.9 | fal:FRAAL1691 or fal:FRAAL3740 | -
microsomal epoxide hydrolase | 1a,11b-Dihydro-4,9-dimethylbenz[a]anthra[3,4-b]oxirene + H2O ⇌ trans-3,4-Dihydro-3,4-dihydroxy-7,12-dimethylbenz[a]anthracene | cytosol | 3.3.2.9 | fal:FRAAL1691 or fal:FRAAL3740 | -
(1S,2R)-naphthalene 1,2-oxide hydrolase | H2O + (1S,2R)-Naphthalene epoxide ⇌ 1,2-Dihydronaphthalene-1,2-diol | cytosol | 3.3.2.9 | fal:FRAAL1691 or fal:FRAAL3740 | -
benzo[a]pyrene-7,8-oxide hydrolase | Benzo[a]pyrene-7,8-oxide + H2O ⇌ Benzo[a]pyrene-cis-7,8-dihydrodiol | cytosol | 3.3.2.9 | fal:FRAAL1691 or fal:FRAAL3740 | -
7,8-dihydro-7-hydroxy-8-S-glutathionyl-benzo[a]pyrene hydrolase | Benzo[a]pyrene-cis-7,8-dihydrodiol + GSH ⇌ 7,8-Dihydro-7-hydroxy-8-S-glutathionyl-benzo[a]pyrene + H2O | cytosol | 2.5.1.18 | rme:Rmet_2501 or cgc:Cyagr_0204 or app:CAP2UW1_3233 or bbt:BBta_6889 or hsi:BOX17_13615 | -
1-nitronaphthalene-5,6-oxide hydrolase | H2O + 1-Nitronaphthalene-5,6-oxide ⇌ 1,2-Dihydro-5-nitro-1,2-naphthalenediol | cytosol | 3.3.2.9 | fal:FRAAL1691 or fal:FRAAL3740 | -
microsomal epoxide hydrolase | 7,12-Dimethylbenz[a]anthracene 5,6-oxide + H2O ⇌ trans-5,6-Dihydro-5,6-dihydroxy-7,12-dimethylbenz[a]anthracene | cytosol | 3.3.2.9 | fal:FRAAL1691 or fal:FRAAL3740 | -
bromobenzene-2,3-oxide hydrolase | H2O + Bromobenzene-2,3-oxide ⇌ Bromobenzene-2,3-dihydrodiol | cytosol | 3.3.2.9 | fal:FRAAL1691 or fal:FRAAL3740 | -
carbonyl reductase | NNK (carcinogen) + NADPH + H+ ⇌ 4-(Methylnitrosamino)-1-(3-pyridyl)-1-butanol + NADP | cytosol | 1.1.1.146, 1.1.1.184, 1.3.1.20 | ccro:CMC5_043940 | -

Genes: rme:Rmet_2501, cgc:Cyagr_0204, app:CAP2UW1_3233, bbt:BBta_6889, hsi:BOX17_13615, rey:O5Y_11210, nah:F5544_13920, rav:AAT18_13615, gob:Gobs_1778, msm:MSMEG_6616, aff:H3L97_04685, rpc:RPC_2974, hya:HY04AAS1_1631, nfr:ERS450000_01215, nfa:NFA_38820, blo:BL1090, fal:FRAAL1691, fal:FRAAL3740, ccro:CMC5_043940

Subsystem: Metabolism of xenobiotics by cytochrome P450